SRR9205753.asm1 (Gibbons-Lab/2021_microbiome_course_data): Citric Acid Cycle
Organism: an organism or community that the file does not name
16 reactions and 20 genes.
The model file names no subsystems; reactions are grouped by the subsystem or pathway that their identifiers have in BiGG, VMH, KEGG or MetaCyc, so a group may be only a fragment of its pathway.

1. Oxoglutarate dehydrogenase (dihydrolipoamide S-succinyltransferase) (AKGDb), EC 2.3.1.61
   CoA + S Succinyldihydrolipoamide => Dihydrolipoamide + Succinyl-CoA  (cytosol)
   Genes: k141_42_31
   MetaNetX MNXR95656

2. Succinyl-CoA synthetase (ADP-forming) (SUCOAS), EC 6.2.1.5
   ATP + CoA + Succinate <=> ADP + Phosphate + Succinyl-CoA  (cytosol)
   Genes: k141_121_205 or (k141_117_149 and k141_117_150)
   Rhea 17661, 17662; KEGG R00405; MetaNetX MNXR104635

3. FRD, EC 1.3.5.1
   FADH2 + Fumarate => FAD + Succinate  (cytosol)
   Genes: k141_121_200
   Rhea 30343, 30344; KEGG R00408; MetaNetX MNXR99636

4. Fumarate reductase (FRD2)
   Fumarate + Menaquinol 8 => Menaquinone 8 + Succinate  (cytosol)
   Genes: k141_121_200
   Rhea 29215, 29216; MetaNetX MNXR99637

5. Fumarate reductase (FRD3), EC 1.3.99.1
   2-Demethylmenaquinol 8 + Fumarate => 2-Demethylmenaquinone 8 + Succinate  (cytosol)
   Genes: k141_121_200
   MetaNetX MNXR99639

6. Fumarase (FUM), EC 4.2.1.2
   Fumarate + H2O <=> L-Malate  (cytosol)
   Genes: k141_102_82 or k141_63_379
   Rhea 12460, 12461; KEGG R01082; MetaNetX MNXR99705

7. Malate dehydrogenase (MDH), EC 1.1.1.299, 1.1.1.37
   L-Malate + NAD+ <=> H+ + NADH + Oxaloacetate  (cytosol)
   Genes: k141_105_239
   Rhea 21432, 21433; KEGG R00342; MetaNetX MNXR101439

8. Citrate synthase (CS), EC 2.3.3.1, 2.3.3.16, 2.3.3.3
   Acetyl-CoA + H2O + Oxaloacetate => Citrate + CoA + H+  (cytosol)
   Genes: k141_54_135
   Rhea 16845, 16846; KEGG R00351; MetaNetX MNXR96920

9. Aconitate hydratase (ACONT), EC 4.2.1.3
   Citrate <=> Isocitrate  (cytosol)
   Genes: k141_54_137 or (k141_83_3 and k141_83_4)
   Rhea 10336, 10337; KEGG R01324; MetaNetX MNXR95384

10. Aconitase (half-reaction B, Isocitrate hydro-lyase) (ACONTb), EC 4.2.1.3
   Cis-Aconitate + H2O <=> Isocitrate  (cytosol)
   Genes: k141_54_137
   Rhea 22144, 22145; KEGG R01900; MetaNetX MNXR95387

11. Isocitrate dehydrogenase (NADP) (ICDHyr), EC 1.1.1.42
   Isocitrate + NADP+ <=> 2-Oxoglutarate + CO2 + NADPH  (cytosol)
   Genes: k141_54_136
   Rhea 19629, 19630; KEGG R00267; MetaNetX MNXR100781

12. 2-Oxogluterate dehydrogenase (AKGDH), EC 1.2.1.52, 1.2.4.2, 1.8.1.4, 2.3.1.61
   2-Oxoglutarate + CoA + NAD+ => CO2 + NADH + Succinyl-CoA  (cytosol)
   Genes: k141_121_202 or k141_7_3 or (k141_121_202 and k141_42_31)
   Rhea 27786, 27787; KEGG R08549; MetaNetX MNXR95655

13. MNXR84838 (KGD2)
   2-Oxoglutarate + CoA + 2 Oxidized ferredoxin => CO2 + 2 Reduced ferredoxin + H+ + Succinyl-CoA  (cytosol)
   Genes: k141_63_238 and k141_63_239

14. 2 oxoglutarate decarboxylase (OXGDC), EC 4.1.1.71
   2-Oxoglutarate + H+ => CO2 + Succinic semialdehyde  (cytosol)
   Genes: k141_13_13 or k141_30_50
   Rhea 10524, 10525; KEGG R00272; MetaNetX MNXR102243

15. Aconitase (half-reaction A, Citrate hydro-lyase) (ACONTa), EC 4.2.1.3
   Citrate <=> Cis-Aconitate + H2O  (cytosol)
   Genes: k141_54_137
   Rhea 10228, 10229; KEGG R01325; MetaNetX MNXR95386

16. Succinate dehydrogenase (SUCD1), EC 1.3.5.1
   FADH2 + Fumarate => FAD + Succinate  (cytosol)
   Genes: k141_121_200 or k141_63_90
   Rhea 30343, 30344; KEGG R00408; MetaNetX MNXR99636